Cardiolipin Biosynthesis CL(13:0/22:0/23:0/25:0) (SMP0270351)

Organism: Mus musculus
Category: Metabolite Pathway / Metabolic

Summary:
Cardiolipin (CL) is an important component of the inner mitochondrial membrane where it constitutes about 20% of the total lipid composition. It is essential for the optimal function of numerous enzymes that are involved in mitochondrial energy metabolism (Wikipedia). Cardiolipin biosynthesis occurs mainly in the mitochondria, but there also exists an alternative synthesis route for CDP-diacylglycerol that takes place in the endoplasmic reticulum. This second route may supplement this pathway. All membrane-localized enzymes are coloured dark green in the image. First, dihydroxyacetone phosphate (or glycerone phosphate) from glycolysis is used by the cytosolic enzyme glycerol-3-phosphate dehydrogenase [NAD(+)] to synthesize sn-glycerol 3-phosphate. Second, the mitochondrial outer membrane enzyme glycerol-3-phosphate acyltransferase esterifies an acyl-group to the sn-1 position of sn-glycerol 3-phosphate to form 1-acyl-sn-glycerol 3-phosphate (lysophosphatidic acid or LPA). Third, the enzyme 1-acyl-sn-glycerol-3-phosphate acyltransferase converts LPA into phosphatidic acid (PA or 1,2-diacyl-sn-glycerol 3-phosphate) by esterifying an acyl-group to the sn-2 position of the glycerol backbone. PA is then transferred to the inner mitochondrial membrane to continue cardiolipin synthesis. Fourth, magnesium-dependent phosphatidate cytidylyltransferase catalyzes the conversion of PA into CDP-diacylglycerol. Fifth, CDP-diacylglycerol--glycerol-3-phosphate 3-phosphatidyltransferase synthesizes phosphatidylglycerophosphate (PGP). Sixth, phosphatidylglycerophosphatase and protein-tyrosine phosphatase dephosphorylates PGP to form phosphatidylglycerol (PG). Last, cardiolipin synthase catalyzes the synthesis of cardiolipin by transferring a phosphatidyl group from a second CDP-diacylglycerol to PG. It requires a divalent metal cation cofactor.

Reactions among these elements:
1. Dihydroxyacetone phosphate + NADH => Glycerol 3-phosphate + NAD; catalyst: Glycerol-3-phosphate dehydrogenase [NAD(+)], cytoplasmic (Gpd1)

Proteins:
Glycerol-3-phosphate dehydrogenase [NAD(+)], cytoplasmic (Gpd1, P13707); Glycerol-3-phosphate dehydrogenase [NAD(+)], cytoplasmic (Gpd1, Q5DTS5); 1-Acyl-sn-glycerol-3-phosphate acyltransferase epsilon (Agpat5, Q9D1E8); 1-acyl-sn-glycerol-3-phosphate acyltransferase epsilon (Agpat5, Q8CGN6); Phosphatidate cytidylyltransferase 2 (Cds2, Q99L43); Phosphatidate cytidylyltransferase 2 (Cds2, Q6NSU1); CDP-diacylglycerol--glycerol-3-phosphate 3-phosphatidyltransferase, mitochondrial (Pgs1, Q8BHF7); CDP-diacylglycerol--glycerol-3-phosphate 3-phosphatidyltransferase, mitochondrial (Pgs1, Q8R4R7); Phosphatidylglycerophosphatase and protein-tyrosine phosphatase 1 (Ptpmt1, Q66GT5); Phosphatidylglycerophosphatase and protein-tyrosine phosphatase 1 (Ptpmt1, Q9D622); Glycerol-3-phosphate acyltransferase

Genes in the diagram:
Gpam

Metabolites:
Coenzyme A; Cytidine monophosphate; Cytidine triphosphate; Dihydroxyacetone phosphate; Docosanoyl-CoA; Glycerol 3-phosphate; Hydrogen Ion; NAD; NADH; PG(16:0/16:0); Phosphate; Pyrophosphate; Tridecanoyl-CoA; Water

References:
PMID 3027100, PMID 3755721, PMID 3015943, PMID 1721057, PMID 16682971, PMID 16141072